# Cardiolipin Biosynthesis CL(22:5(4Z,7Z,10Z,13Z,16Z)/22:5(4Z,7Z,10Z,13Z,16Z)/14:0/18:0) (SMP0254075)

Organism: Homo sapiens
Category: Metabolite Pathway / Metabolic

## Summary
Cardiolipin (CL) is an important component of the inner mitochondrial membrane where it constitutes about 20% of the total lipid composition. It is essential for the optimal function of numerous enzymes that are involved in mitochondrial energy metabolism (Wikipedia). Cardiolipin biosynthesis occurs mainly in the mitochondria, but there also exists an alternative synthesis route for CDP-diacylglycerol that takes place in the endoplasmic reticulum. This second route may supplement this pathway. All membrane-localized enzymes are coloured dark green in the image. First, dihydroxyacetone phosphate (or glycerone phosphate) from glycolysis is used by the cytosolic enzyme glycerol-3-phosphate dehydrogenase [NAD(+)] to synthesize sn-glycerol 3-phosphate. Second, the mitochondrial outer membrane enzyme glycerol-3-phosphate acyltransferase esterifies an acyl-group to the sn-1 position of sn-glycerol 3-phosphate to form 1-acyl-sn-glycerol 3-phosphate (lysophosphatidic acid or LPA). Third, the enzyme 1-acyl-sn-glycerol-3-phosphate acyltransferase converts LPA into phosphatidic acid (PA or 1,2-diacyl-sn-glycerol 3-phosphate) by esterifying an acyl-group to the sn-2 position of the glycerol backbone. PA is then transferred to the inner mitochondrial membrane to continue cardiolipin synthesis. Fourth, magnesium-dependent phosphatidate cytidylyltransferase catalyzes the conversion of PA into CDP-diacylglycerol. Fifth, CDP-diacylglycerol--glycerol-3-phosphate 3-phosphatidyltransferase synthesizes phosphatidylglycerophosphate (PGP). Sixth, phosphatidylglycerophosphatase and protein-tyrosine phosphatase dephosphorylates PGP to form phosphatidylglycerol (PG). Last, cardiolipin synthase catalyzes the synthesis of cardiolipin by transferring a phosphatidyl group from a second CDP-diacylglycerol to PG. It requires a divalent metal cation cofactor.

## References
PMID 16678169, PMID 21173190, PMID 22409430, PMID 18238778, PMID 16460752, PMID 24549054, PMID 7772607, PMID 14702039, PMID 17974005